Protein export - Bordetella genomosp. 13
KEGG pathway bgm03060
Organism: Bordetella genomosp. 13 (Prokaryotes > Bacteria > Betaproteobacteria > Bordetella)
The steps and any description are KEGG's general ones. This genome's genes are matched to them by orthology.
Only part of this genome's gene assignments is listed here.
Class: Genetic Information Processing > Folding, sorting and degradation

The protein export is the active transport of proteins from the cytoplasm to the exterior of the cell, or to the periplasmic compartment in Gram-negative bacteria. The sec dependent pathway is the general protein export system that transports newly synthesized proteins into or across the cell membrane. The translocation channel is formed from a conserved trimeric membrane protein complex, called the Sec61/SecY complex. The twin-arginine translocation (Tat) pathway is another protein transport system that transports folded proteins in bacteria, archaea, and chloroplasts. Many Tat systems comprise three functionally different membrane proteins, TatA, TatB, and TatC, but TatA and TatE seem to have overlapping functions, with TatA having by far the more important role.

## Genes
ffs (CAL15_13500): signal recognition particle 4.5S RNA [K01983]
